A KEGG organism pathway
Organism: Paenibacillus sp. 32O-W (Prokaryotes > Bacteria > Bacilli > Paenibacillus)
The steps and any description are KEGG's general ones. This genome's genes are matched to them by orthology.

Reaction sequence 1 (genes listed for only part of it):
(1) Chorismate => 3-[(1-Carboxyvinyl)oxy]benzoate. Chorismate <=> 3-[(1-Carboxyvinyl)oxy]benzoate + H2O (R10666, EC 4.2.1.151). Catalysed by chorismate dehydratase: IJ21_23690.
(2) 3-[(1-Carboxyvinyl)oxy]benzoate => 6-Amino-6-deoxyfutalosine. S-Adenosyl-L-methionine + 3-[(1-Carboxyvinyl)oxy]benzoate + H2O <=> 6-Amino-6-deoxyfutalosine + L-Methionine + HCO3- (R10667, EC 2.5.1.120). Catalysed by aminodeoxyfutalosine synthase: IJ21_13570.
(3) 6-Amino-6-deoxyfutalosine => Futalosine. Reaction R10695. No gene is listed for this step.
(4) Futalosine => Dehypoxanthine futalosine. Futalosine + H2O <=> Dehypoxanthine futalosine + Hypoxanthine (R08587, EC 3.2.2.26). Catalysed by futalosine hydrolase: IJ21_28570.
(5) Dehypoxanthine futalosine => Cyclic dehypoxanthine futalosine. Dehypoxanthine futalosine + S-Adenosyl-L-methionine <=> Cyclic dehypoxanthine futalosine + 5'-Deoxyadenosine + L-Methionine (R08588, EC 1.21.98.1). Catalysed by cyclic dehypoxanthinyl futalosine synthase: IJ21_14010.
(6) Cyclic dehypoxanthine futalosine => 1,4-Dihydroxy-6-naphthoate. Cyclic dehypoxanthine futalosine <=> 1,4-Dihydroxy-6-naphthoate + Glycerone (R08589, EC 4.1.99.29). Catalysed by 5,8-dihydroxy-2-naphthoate synthase: IJ21_28560.

Further reactions:
* 4-Hydroxybenzoate + all-trans-Polyprenyl diphosphate => 4-Hydroxy-3-polyprenylbenzoate. all-trans-Polyprenyl diphosphate + 4-Hydroxybenzoate <=> 4-Hydroxy-3-polyprenylbenzoate + Diphosphate (R05000, EC 2.5.1.39). Catalysed by 4-hydroxybenzoate polyprenyltransferase: IJ21_23670.
* 2-Methoxy-6-all-trans-polyprenyl-1,4-benzoquinol => 5-Methoxy-2-methyl-3-(all-trans-polyprenyl)benzene-1,4-diol. S-Adenosyl-L-methionine + 2-Methoxy-6-all-trans-polyprenyl-1,4-benzoquinol <=> S-Adenosyl-L-homocysteine + 5-Methoxy-2-methyl-3-(all-trans-polyprenyl)benzene-1,4-diol (R09737, EC 2.1.1.201). Catalysed by demethylmenaquinone methyltransferase / 2-methoxy-6-polyprenyl-1,4-benzoquinol methylase: IJ21_23660.
* Demethylmenaquinol => Menaquinol. Demethylmenaquinol + S-Adenosyl-L-methionine <=> Menaquinol + S-Adenosyl-L-homocysteine (R09736, EC 2.1.1.163). Catalysed by demethylmenaquinone methyltransferase / 2-methoxy-6-polyprenyl-1,4-benzoquinol methylase: IJ21_23660.
* 4-Hydroxy-3-polyprenylbenzoate => 2-Polyprenylphenol. 2-Polyprenylphenol + CO2 <=> 4-Hydroxy-3-polyprenylbenzoate (R04985, EC 4.1.1.98). Catalysed by 4-hydroxy-3-polyprenylbenzoate decarboxylase: IJ21_12260; flavin prenyltransferase: IJ21_23680.
* Phylloquinone => Phylloquinol. Phylloquinone + NADH + H+ <=> Phylloquinol + NAD+ (R03816, EC 1.6.5.2). Catalysed by NAD(P)H dehydrogenase (quinone): IJ21_01220.
* Menaquinone => Menaquinol. Menaquinone + H+ + NADH <=> Menaquinol + NAD+ (R02964, EC 1.6.5.2). Catalysed by NAD(P)H dehydrogenase (quinone): IJ21_01220.
* 2-Polyprenyl-6-methoxy-1,4-benzoquinone + S-Adenosyl-L-methionine <=> 2-Polyprenyl-3-methyl-6-methoxy-1,4-benzoquinone + S-Adenosyl-L-homocysteine (R08774). Catalysed by demethylmenaquinone methyltransferase / 2-methoxy-6-polyprenyl-1,4-benzoquinol methylase: IJ21_23660.

The pathway described above: Ubiquinone and other terpenoid-quinone biosynthesis - Paenibacillus sp. 32O-W
KEGG pathway pow00130
Class: Metabolism > Metabolism of cofactors and vitamins
